One subsystem of AGORA2 Clostridium butyricum 60E 3, a genome-scale metabolic model of Clostridium butyricum 60E 3, version 2.01: 12 reactions and 11 genes.

- Acetyl-CoA + Butanoyl-CoA <=> 3-Oxohexanoyl-CoA + Coenzyme A in the cytosol. acetyl-CoA C-acyltransferase (butanoyl-CoA) (r) (EC 2.3.1.16), encoded by HMPREF1084_RS16090 or (HMPREF1084_RS16090 or FF104_RS15780 [WP_002582294.1]).
- Acetyl-CoA + Hexanoyl-CoA (n-C6:0CoA) <=> 3-Oxooctanoyl-CoA + Coenzyme A in the cytosol. acetyl-CoA C-acyltransferase (hexanoyl-CoA) (r) (EC 2.3.1.16), encoded by HMPREF1084_RS16090.
- Acetyl-CoA + Octanoyl-CoA (n-C8:0CoA) <=> 3-Oxodecanoyl-CoA + Coenzyme A in the cytosol. acetyl-CoA C-acyltransferase (octanoyl-CoA) (r) (EC 2.3.1.16), encoded by HMPREF1084_RS16090.
- Acetyl-CoA + Decanoyl-CoA (n-C10:0CoA) <=> 3-Oxododecanoyl-CoA + Coenzyme A in the cytosol. acetyl-CoA C-acyltransferase (decanoyl-CoA) (r) (EC 2.3.1.16), encoded by HMPREF1084_RS16090.
- Acetyl-CoA + Dodecanoyl-CoA (n-C12:0CoA) <=> 3-Oxotetradecanoyl-CoA + Coenzyme A in the cytosol. acetyl-CoA C-acyltransferase (dodecanoyl-CoA) (r) (EC 2.3.1.16), encoded by HMPREF1084_RS16090.
- Acetyl-CoA + Tetradecanoyl-CoA (n-C14:0CoA) <=> 3-oxopalmitoyl-CoA(4-) + Coenzyme A in the cytosol. acetyl-CoA C-acyltransferase (tetradecanoyl-CoA) (r) (EC 2.3.1.16), encoded by HMPREF1084_RS16090.
- Water + O-Acylcarnitine <=> R total + L-Carnitine + proton in the cytosol. O-Acylcarnitine acylhydrolase, encoded by WP_002581018.1.
- Acetyl-CoA + ATP + Bicarbonate => ADP + proton + Malonyl-CoA + hydrogenphosphate in the cytosol. Acetyl Coenzyme A Carboxylase (EC 6.4.1.2), encoded by HMPREF1084_RS10155.
- acyl carrier protein + Acetyl-CoA <=> Acetyl-ACP + Coenzyme A in the cytosol. Acetyl Coenzyme A Acp Transacylase (EC 2.3.1.38), encoded by HMPREF1084_RS02430 and HMPREF1084_RS02405.
- 3-Hydroxybutanoyl-CoA + Nicotinamide adenine dinucleotide phosphate <=> Acetoacetyl-CoA + 2 proton + Nicotinamide adenine dinucleotide phosphate - reduced in the cytosol. (S)-3-Hydroxybutanoyl-CoA:NADP+ oxidoreductase, encoded by FF104_RS16390 [WP_002582766.1] or HMPREF1084_RS18530.
- O2 + Palmitoyl-CoA (n-C16:0CoA) + All-trans-Retinol => Retinyl Palmitate + Coenzyme A + Water in the cytosol. Palmitoyl-CoA:retinol O-acyltransferase, encoded by pta [WP_002579598.1] or HMPREF1084_RS02820.
- Water + leukotriene C4(2-) <=> L-glutamate + Leukotriene D4 in the cytosol. (5-Glutamyl)-Peptide:Amino-Acid 5-Glutamyltransferase Arachidonic Acid Metabolism (EC 3.4.19.14), encoded by WP_002582654.1.

Genes: HMPREF1084_RS16090, FF104_RS15780, WP_002581018.1, HMPREF1084_RS10155, HMPREF1084_RS02430, HMPREF1084_RS02405, FF104_RS16390, HMPREF1084_RS18530, pta, HMPREF1084_RS02820, WP_002582654.1

Subsystem: Fatty acid oxidation